Butirosin and neomycin biosynthesis in Listeria fleischmannii 1991
Subsystem of 1430899.3 (emmamglass/ProbioticsAndWomensHealth), a genome-scale metabolic model of Listeria fleischmannii 1991. It holds 3 reactions and 3 genes.
The model file names no subsystems; reactions are grouped by the subsystem or pathway that their identifiers have in BiGG, VMH, KEGG or MetaCyc, so a group may be only a fragment of its pathway.
Identifiers like liv:LIV_2102 are KEGG genes, often of other species, which seem to stand in for this genome's matching genes.

1. R08911, EC 5.1.3.-
   Butirosin B <=> Butirosin A  (cytosol)
   Genes: ag:BAE07069

2. FMNH2:NAD+ oxidoreductase, EC 1.5.1.-, 1.5.1.29, 1.5.1.39
   FMNH2 + NAD <=> FMN + NADH + H+  (cytosol)
   Genes: liv:LIV_2102

3. FMN reductase, EC 1.5.1.-, 1.5.1.29, 1.5.1.38
   NADPH + FMN + H+ <=> NADP + FMNH2  (cytosol)
   Genes: liv:LIV_2102 or lwi:UE46_06205